De Novo Triacylglycerol Biosynthesis TG(22:0/20:1(11Z)/16:1(9Z)) (PW171244)

Organism: Rattus norvegicus
Category: Metabolic
Propagated by homology from PW020598

Summary:
A triglyceride (TG, triacylglycerol, TAG, or triacylglyceride) is an ester derived from glycerol and three fatty acids. Triglycerides are the main constituents of body fat in humans and other animals, as well as vegetable fat. They are also present in the blood to enable the bidirectional transference of adipose fat and blood glucose from the liver, and are a major component of human skin oils. (Wikipedia) De novo biosynthesis of triglycerides is also known as the phosphatidic acid pathway, and it is mainly associated with the liver and adipose tissue. All membrane-localized enzymes are coloured dark green in the image. First, dihydroxyacetone phosphate (or glycerone phosphate) from glycolysis is used by the cytosolic enzyme glycerol-3-phosphate dehydrogenase [NAD(+)] to synthesize sn-glycerol 3-phosphate. Second, the mitochondrial outer membrane enzyme glycerol-3-phosphate acyltransferase esterifies an acyl-group to the sn-1 position of sn-glycerol 3-phosphate to form 1-acyl-sn-glycerol 3-phosphate (lysophosphatidic acid or LPA). The next three steps are localized to the endoplasmic reticulum membrane. The enzyme 1-acyl-sn-glycerol-3-phosphate acyltransferase converts LPA into phosphatidic acid (1,2-diacyl-sn-glycerol 3-phosphate) by esterifying an acyl-group to the sn-2 position of the glycerol backbone. Next, magnesium-dependent phosphatidate phosphatase catalyzes the conversion of phosphatidic acid into diacylglycerol. Last, the enzyme diacylglycerol O-acyltransferase synthesizes triacylglycerol from diacylglycerol and a fatty acyl-CoA.

Proteins:
Glycerol-3-phosphate dehydrogenase [NAD(+)], cytoplasmic (Gpd1, Q5I0F4)

Metabolites:
Coenzyme A; DG(22:0/20:1(11Z)/0:0); Dihydroxyacetone phosphate; Docosanoyl-CoA; Glycerol 3-phosphate; Gondoyl-CoA; Hydrogen Ion; LysoPA(22:0/0:0); NAD; NADH; PA(22:0/20:1(11Z)); Palmitoleyl-CoA; Phosphate; TG(22:0/20:1(11Z)/16:1(9Z)); Water

Reactions among these elements:
1. Dihydroxyacetone phosphate + NADH => Glycerol 3-phosphate + NAD; catalysed by Glycerol-3-phosphate dehydrogenase [NAD(+)], cytoplasmic
2. Docosanoyl-CoA + Glycerol 3-phosphate => Coenzyme A + LysoPA(22:0/0:0); catalysed by Glycerol-3-phosphate acyltransferase (Gpat2)
3. LysoPA(22:0/0:0) + Gondoyl-CoA => Coenzyme A + PA(22:0/20:1(11Z)); catalysed by 1-Acyl-sn-glycerol-3-phosphate acyltransferase
4. PA(22:0/20:1(11Z)) + Water => DG(22:0/20:1(11Z)/0:0) + Phosphate; catalysed by Phosphatidate phosphatase
5. DG(22:0/20:1(11Z)/0:0) + Palmitoleyl-CoA => TG(22:0/20:1(11Z)/16:1(9Z)) + Coenzyme A; catalysed by Diacylglycerol O-acyltransferase